AGORA2 Escherichia coli MS 115 1: NAD metabolism
Organism: Escherichia coli MS 115 1
19 reactions and 25 genes.

reaction | equation | compartment | EC | gene rule | PMID
L-aspartate oxidase | L-aspartate + H2O + O2 → Hydrogen peroxide + Ammonium + Oxaloacetate | cytosol | 1.4.3.16 | HMPREF9540_RS03240 or WP_001094487.1 | -
L-aspartate oxidase | L-aspartate + Fumarate → H+ + Iminoaspartate + Succinate | cytosol | 1.4.3.16 | - | -
quinolinate synthase | Dihydroxyacetone phosphate + Iminoaspartate → 2 H2O + phosphate + quinolinate(2-) | cytosol | 4.1.99.- | 749537.3.3439.peg | -
Nicotinate-Nucleotide Diphosphorylase (Carboxylating) | 2 H+ + 5-Phospho-alpha-D-ribose 1-diphosphate + quinolinate(2-) → CO2 + Nicotinate D-ribonucleotide + Diphosphate | cytosol | 2.4.2.19 | 749537.3.3207.peg | -
Nicotinate-Nucleotide Adenylyltransferase | ATP + H+ + Nicotinate D-ribonucleotide → Deamino-NAD+ + Diphosphate | cytosol | 2.7.7.1, 2.7.7.18 | 749537.3.4017.peg | -
NAD synthase (nh3) | ATP + Deamino-NAD+ + Ammonium → AMP + H+ + NAD+ + Diphosphate | cytosol | 6.3.1.5, 6.3.5.1 | 749537.3.1451.peg | -
NAD Synthase (Glutamine-Hydrolysing) | ATP + Deamino-NAD+ + L-glutamine + H2O → AMP + L-glutamate + H+ + NAD+ + Diphosphate | cytosol | 6.3.5.1 | WP_001325468.1 | -
Nicotinate-nucleotide dimethylbenzimidazole phosphoribosyltransferase | 5,6-Dimethylbenzimidazole + Nicotinate D-ribonucleotide → N1-(5-Phospho-alpha-D-ribosyl)-5,6-dimethylbenzimidazole + H+ + Nicotinate | cytosol | 2.4.2.21 | WP_001193809.1 or HMPREF9540_RS05435 | -
NAPRTase | H+ + Nicotinate + 5-Phospho-alpha-D-ribose 1-diphosphate → Nicotinate D-ribonucleotide + Diphosphate | cytosol | 2.4.2.11 | HMPREF9540_RS02030 or WP_001297200.1 | -
Nicotinate D-Ribonucleotide Phosphohydrolase | H2O + Nicotinate D-ribonucleotide → Nicotinate D-ribonucleoside + phosphate | cytosol | 3.1.3.-, 3.1.3.5 | HMPREF9540_RS06835 | -
nucleotide phosphatase | H+ + Nicotinate + alpha-D-Ribose 1-phosphate ⇌ Nicotinate D-ribonucleoside + phosphate | cytosol | 2.4.2.1 | HMPREF9540_RS14025 or WP_000224877.1 | -
L-aspartate oxidase | L-aspartate + O2 → Hydrogen peroxide + H+ + Iminoaspartate | cytosol | 1.4.3.16 | 749537.3.4158.peg | -
NAD Kinase | ATP + NAD+ → ADP + H+ + NADP+ | cytosol | 2.7.1.23 | HMPREF9540_RS01480 | -
NAD kinase (dTTP) | dTTP + NAD+ → dTDP + H+ + NADP+ | cytosol | 2.7.1.23 | HMPREF9540_RS01480 | -
nicotinamide-nucleotide adenylyltransferase | ATP + H+ + NMN → NAD+ + Diphosphate | cytosol | 2.7.7.1, 2.7.7.18 | HMPREF9540_RS14055 or HMPREF9540_RS04000 | -
NMN phosphatase | ADP + H+ + NMN → ATP + N-Ribosylnicotinamide | cytosol | 3.1.3.2 | HMPREF9540_RS14055 or HMPREF9540_RS08100 | -
Purine-Nucleoside Phosphorylase | phosphate + N-Ribosylnicotinamide ⇌ H+ + Nicotinamide + alpha-D-Ribose 1-phosphate | cytosol | 2.4.2.-, 2.4.2.1 | HMPREF9540_RS14025 or WP_000224877.1 | -
nicotinamidase | H2O + Nicotinamide → Nicotinate + Ammonium | cytosol | 3.5.1.19 | HMPREF9540_RS15865 | -
NAD(P) transhydrogenase (B-specific) | NAD+ + NADPH ⇌ NADH + NADP+ | cytosol | 1.6.1.1 | (WP_001120810.1 or HMPREF9540_RS18650) or HMPREF9540_RS11470 or (HMPREF9540_RS11465 or WP_000014036.1) | -

Genes: HMPREF9540_RS03240, WP_001094487.1, 749537.3.4158.peg, HMPREF9540_RS01480, 749537.3.1451.peg, WP_001325468.1, HMPREF9540_RS02030, WP_001297200.1, HMPREF9540_RS14055, HMPREF9540_RS04000, HMPREF9540_RS08100, HMPREF9540_RS15865, 749537.3.4017.peg, WP_001193809.1, HMPREF9540_RS05435, 749537.3.3207.peg, HMPREF9540_RS14025, WP_000224877.1, HMPREF9540_RS06835, 749537.3.3439.peg, WP_001120810.1, HMPREF9540_RS18650, HMPREF9540_RS11470, HMPREF9540_RS11465, WP_000014036.1